Cardiolipin Biosynthesis CL(15:0/18:0/i-20:0/i-22:0) (SMP0221888)

Organism: Homo sapiens
Category: Metabolic

Description:
Cardiolipin (CL) is an important component of the inner mitochondrial membrane where it constitutes about 20% of the total lipid composition. It is essential for the optimal function of numerous enzymes that are involved in mitochondrial energy metabolism (Wikipedia). Cardiolipin biosynthesis occurs mainly in the mitochondria, but there also exists an alternative synthesis route for CDP-diacylglycerol that takes place in the endoplasmic reticulum. This second route may supplement this pathway. All membrane-localized enzymes are coloured dark green in the image. First, dihydroxyacetone phosphate (or glycerone phosphate) from glycolysis is used by the cytosolic enzyme glycerol-3-phosphate dehydrogenase [NAD(+)] to synthesize sn-glycerol 3-phosphate. Second, the mitochondrial outer membrane enzyme glycerol-3-phosphate acyltransferase esterifies an acyl-group to the sn-1 position of sn-glycerol 3-phosphate to form 1-acyl-sn-glycerol 3-phosphate (lysophosphatidic acid or LPA). Third, the enzyme 1-acyl-sn-glycerol-3-phosphate acyltransferase converts LPA into phosphatidic acid (PA or 1,2-diacyl-sn-glycerol 3-phosphate) by esterifying an acyl-group to the sn-2 position of the glycerol backbone. PA is then transferred to the inner mitochondrial membrane to continue cardiolipin synthesis. Fourth, magnesium-dependent phosphatidate cytidylyltransferase catalyzes the conversion of PA into CDP-diacylglycerol. Fifth, CDP-diacylglycerol--glycerol-3-phosphate 3-phosphatidyltransferase synthesizes phosphatidylglycerophosphate (PGP). Sixth, phosphatidylglycerophosphatase and protein-tyrosine phosphatase dephosphorylates PGP to form phosphatidylglycerol (PG). Last, cardiolipin synthase catalyzes the synthesis of cardiolipin by transferring a phosphatidyl group from a second CDP-diacylglycerol to PG. It requires a divalent metal cation cofactor.

References:
PMID 16678169, PMID 21173190, PMID 22409430, PMID 16460752, PMID 24549054, PMID 7772607, PMID 14702039, PMID 17974005